Pathway: Vitamin B6 metabolism - Streptococcus dysgalactiae subsp. equisimilis AC-2713
KEGG pathway sdc00750
Organism: Streptococcus dysgalactiae subsp. equisimilis AC-2713 (Prokaryotes > Bacteria > Bacilli > Streptococcus)
The steps and any description are KEGG's general ones. This genome's genes are matched to them by orthology.
Class: Metabolism > Metabolism of cofactors and vitamins

Reactions
2-Oxo-3-hydroxy-4-phosphobutanoate <=> O-Phospho-4-hydroxy-L-threonine. O-Phospho-4-hydroxy-L-threonine + 2-Oxoglutarate <=> 2-Oxo-3-hydroxy-4-phosphobutanoate + L-Glutamate (R05085, EC 2.6.1.52). Catalysed by phosphoserine aminotransferase: serC (SDSE_0475).
O-Phospho-4-hydroxy-L-threonine => 4-Hydroxy-L-threonine. O-Phospho-4-hydroxy-L-threonine + H2O <=> 4-Hydroxy-L-threonine + Orthophosphate (R05086, EC 4.2.3.1). Catalysed by threonine synthase: thrC (SDSE_0068).
Pyridoxal => Pyridoxal phosphate. ATP + Pyridoxal <=> ADP + Pyridoxal phosphate (R00174, EC 2.7.1.35). Catalysed by pyridoxine kinase: pdxK (SDSE_1054), thiD (SDSE_0332).
Pyridoxine => Pyridoxine phosphate. ATP + Pyridoxine <=> ADP + Pyridoxine phosphate (R01909, EC 2.7.1.35). Catalysed by pyridoxine kinase: pdxK, thiD.
Pyridoxamine => Pyridoxamine phosphate. ATP + Pyridoxamine <=> ADP + Pyridoxamine phosphate (R02493, EC 2.7.1.35). Catalysed by pyridoxine kinase: pdxK, thiD.
